Pyrimidine synthesis in Streptococcus agalactiae CCUG 37741
Subsystem of AGORA2 Streptococcus agalactiae CCUG 37741, a genome-scale metabolic model of Streptococcus agalactiae CCUG 37741, version 2.01. It holds 22 reactions and 21 genes.

- 2 ATP + L-glutamine + H2O + Bicarbonate -> 2 ADP + Carbamoyl phosphate + L-glutamate + 2 H+ + phosphate in the cytosol. Carbamoyl-Phosphate Synthase (Glutamine-Hydrolysing) (EC 6.3.5.5), encoded by 1154813.3.128_1.peg or 1154813.3.129_4.peg or 1154813.3.909_1.peg or 1154813.3.910_4.peg.
- L-aspartate + Carbamoyl phosphate -> N-Carbamoyl-L-aspartate + H+ + phosphate in the cytosol. aspartate carbamoyltransferase (EC 2.1.3.2), encoded by 1154813.3.911_5.peg.
- (S)-dihydroorotate + H2O <-> N-Carbamoyl-L-aspartate + H+ in the cytosol. Dihydroorotase (EC 3.5.2.3), encoded by 1154813.3.1553_6.peg or 1154813.3.891_6.peg or 1154813.3.912_6.peg.
- ATP + L-glutamine + H2O + UTP -> ADP + CTP + L-glutamate + 2 H+ + phosphate in the cytosol. CTP Synthase (Glutamine) (EC 6.3.4.2), encoded by 1154813.3.1419_19.peg.
- (S)-dihydroorotate + Fumarate -> Orotate + Succinate in the cytosol. Fumarate dependent DHORD (EC 1.3.98.1), encoded by 1154813.3.255_9.peg.
- Orotate + 5-Phospho-alpha-D-ribose 1-diphosphate -> Orotidine 5-phosphate + Diphosphate in the cytosol. Orotidine-5-phosphate pyrophosphate phosphoribosyltransferase (EC 2.4.2.10), encoded by 1154813.3.913_13.peg.
- H+ + Orotidine 5-phosphate -> CO2 + UMP in the cytosol. Orotidine-5-Phosphate Decarboxylase (EC 4.1.1.23), encoded by 1154813.3.914_14.peg.
- ATP + Uridine -> ADP + H+ + UMP in the cytosol. Uridine Kinase (ATP:Uridine) (EC 2.7.1.213, 2.7.1.48), encoded by SAG0064_RS115200 or udk [WP_001227823.1].
- Cytidine + dCTP -> CMP + dCDP + H+ in the cytosol. cytidine kinase (dCTP:Cytidine) (EC 2.7.1.48), encoded by SAG0064_RS115200.
- Cytidine + dUTP -> CMP + dUDP + H+ in the cytosol. cytidine kinase (dUTP:Cytidine) (EC 2.7.1.48), encoded by SAG0064_RS115200.
- Cytidine + dATP -> CMP + dADP + H+ in the cytosol. cytidine kinase (dATP:Cytidine) (EC 2.7.1.48), encoded by SAG0064_RS115200.
- Cytidine + dGTP -> CMP + dGDP + H+ in the cytosol. cytidine kinase (dGTP:Cytidine) (EC 2.7.1.48), encoded by SAG0064_RS115200.
- Cytidine + dTTP -> CMP + dTDP + H+ in the cytosol. cytidine kinase (dTTP:Cytidine) (EC 2.7.1.48), encoded by SAG0064_RS115200.
- GTP + Uridine -> GDP + H+ + UMP in the cytosol. uridine kinase (GTP:Uridine) (EC 2.7.1.48), encoded by SAG0064_RS115200 or udk [WP_001227823.1].
- ITP(3-) + Uridine -> H+ + IDP(3-) + UMP in the cytosol. uridine kinase (ITP:Uridine) (EC 2.7.1.48), encoded by SAG0064_RS115200 or udk [WP_001227823.1].
- Uridine + UTP -> H+ + UDP + UMP in the cytosol. uridine kinase (UTP:Uridine) (EC 2.7.1.48), encoded by SAG0064_RS115200.
- dCTP + Uridine -> dCDP + H+ + UMP in the cytosol. uridine kinase (dCTP:Uridine) (EC 2.7.1.48), encoded by SAG0064_RS115200.
- dUTP + Uridine -> dUDP + H+ + UMP in the cytosol. uridine kinase (dUTP:Uridine) (EC 2.7.1.48), encoded by SAG0064_RS115200.
- dATP + Uridine -> dADP + H+ + UMP in the cytosol. uridine kinase (dATP:Uridine) (EC 2.7.1.48), encoded by SAG0064_RS115200.
- dGTP + Uridine -> dGDP + H+ + UMP in the cytosol. uridine kinase (dGTP:Uridine) (EC 2.7.1.48), encoded by SAG0064_RS115200.
- dTTP + Uridine -> dTDP + H+ + UMP in the cytosol. uridine kinase (dTTP:Uridine) (EC 2.7.1.48), encoded by SAG0064_RS115200.
- alpha-D-Ribose 5-phosphate + uracil <-> H2O + Pseudouridine 5-phosphate in the cytosol. yUMP synthetase (EC 4.2.1.70), encoded by (SAG0064_RS114410 and SAG0064_RS117080) or (unknown gene and (SAG0064_RS115315 or SAG0064_RS118595) and (SAG0064_RS114165 or WP_001222207.1) and unknown gene and SAG0064_RS120650 and unknown gene).